# Metabolic pathways - Moorella thermoacetica ATCC 39073 (part 4 of 5)
KEGG pathway mta01100
Organism: Moorella thermoacetica ATCC 39073 (Prokaryotes > Bacteria > Clostridia > Neomoorella)
Genes are placed on KEGG's reference pathway by orthology. The organism may not use every step.

## Further reactions
D-Xylulose <=> D-Xylulose 5-phosphate. ATP + D-Xylulose <=> ADP + D-Xylulose 5-phosphate (R01639, EC 2.7.1.17). Catalysed by xylulokinase: Moth_2025.
N-Succinyl-2-L-amino-6-oxoheptanedioate <=> N-Succinyl-LL-2,6-diaminoheptanedioate. N-Succinyl-LL-2,6-diaminoheptanedioate + 2-Oxoglutarate <=> N-Succinyl-2-L-amino-6-oxoheptanedioate + L-Glutamate (R04475, EC 2.6.1.17). Catalysed by acetylornithine/N-succinyldiaminopimelate aminotransferase: Moth_2287.
Phenylacetic acid <=> Phenylacetyl-CoA. ATP + Phenylacetic acid + CoA <=> AMP + Diphosphate + Phenylacetyl-CoA (R02539, EC 6.2.1.30). Catalysed by phenylacetate-CoA ligase: Moth_0513, Moth_0933, Moth_2278.
L-Formylkynurenine <=> L-Kynurenine. L-Formylkynurenine + H2O <=> Formate + L-Kynurenine (R01959, EC 3.5.1.9). Catalysed by arylformamidase: Moth_2301.
Oxaloacetate + Propanoyl-CoA <=> 2-Methylcitrate. 2-Methylcitrate + CoA <=> Propanoyl-CoA + Oxaloacetate + H2O (R00931, EC 2.3.3.5). Catalysed by 2-methylcitrate synthase: Moth_1122.
(Z)-But-2-ene-1,2,3-tricarboxylate <=> (2S,3R)-3-Hydroxybutane-1,2,3-tricarboxylate. (2S,3R)-3-Hydroxybutane-1,2,3-tricarboxylate <=> (Z)-But-2-ene-1,2,3-tricarboxylate + H2O (R04425, EC 4.2.1.99). Catalysed by aconitate hydratase A / 2-methylisocitrate dehydratase: Moth_1882.
L-Leucine <=> 4-Methyl-2-oxopentanoate. L-Leucine + 2-Oxoglutarate <=> 4-Methyl-2-oxopentanoate + L-Glutamate (R01090, EC 2.6.1.42). Catalysed by branched-chain amino acid aminotransferase: Moth_2260.
Oxaloacetate <=> L-Aspartate. L-Aspartate + 2-Oxoglutarate <=> Oxaloacetate + L-Glutamate (R00355, EC 2.6.1.1). Catalysed by aspartate aminotransferase: Moth_1490.
CO2 <=> Formylmethanofuran. Formylmethanofuran + 2 Oxidized ferredoxin + H2O <=> Methanofuran + 2 Reduced ferredoxin + CO2 + 2 H+ (R03015, EC 1.2.7.12). Catalysed by formylmethanofuran dehydrogenase subunit E: Moth_1467.
Coenzyme M 7-mercaptoheptanoylthreonine-phosphate heterodisulfide <=> Coenzyme B + Coenzyme M. Coenzyme B + Coenzyme M + 2 Oxidized ferredoxin <=> Coenzyme M 7-mercaptoheptanoylthreonine-phosphate heterodisulfide + 2 Reduced ferredoxin + 2 H+ (R11931, EC 1.8.7.3). Catalysed by heterodisulfide reductase subunit A2: Moth_0441, Moth_0811, Moth_1194, Moth_1453; heterodisulfide reductase subunit B2: Moth_0810, Moth_1195; heterodisulfide reductase subunit C2: Moth_0439, Moth_0809.
Coenzyme M 7-mercaptoheptanoylthreonine-phosphate heterodisulfide <=> Coenzyme B + Coenzyme M. Coenzyme B + Coenzyme M + 2 Coenzyme F420 + 2 Reduced ferredoxin + 2 H+ <=> Coenzyme M 7-mercaptoheptanoylthreonine-phosphate heterodisulfide + 2 Reduced coenzyme F420 + 2 Oxidized ferredoxin (R11928, EC 1.8.98.4). Catalysed by heterodisulfide reductase subunit A2: Moth_0441, Moth_0811, Moth_1194, Moth_1453; heterodisulfide reductase subunit B2: Moth_0810, Moth_1195; heterodisulfide reductase subunit C2: Moth_0439, Moth_0809.
Coenzyme M 7-mercaptoheptanoylthreonine-phosphate heterodisulfide <=> Coenzyme B + Coenzyme M. Coenzyme B + Coenzyme M + 2 Reduced ferredoxin + 2 H+ <=> Coenzyme M 7-mercaptoheptanoylthreonine-phosphate heterodisulfide + 2 Oxidized ferredoxin + 2 Hydrogen (R11943, EC 1.8.98.5). Catalysed by heterodisulfide reductase subunit A2: Moth_0441, Moth_0811, Moth_1194, Moth_1453; heterodisulfide reductase subunit B2: Moth_0810, Moth_1195; heterodisulfide reductase subunit C2: Moth_0439, Moth_0809; F420-non-reducing hydrogenase iron-sulfur subunit: Moth_0442.
Coenzyme M 7-mercaptoheptanoylthreonine-phosphate heterodisulfide <=> Coenzyme B + Coenzyme M. Coenzyme B + Coenzyme M + 2 Reduced ferredoxin + 2 CO2 + 2 H+ <=> Coenzyme M 7-mercaptoheptanoylthreonine-phosphate heterodisulfide + 2 Oxidized ferredoxin + 2 Formate (R11944, EC 1.8.98.6). Catalysed by heterodisulfide reductase subunit A2: Moth_0441, Moth_0811, Moth_1194, Moth_1453; heterodisulfide reductase subunit B2: Moth_0810, Moth_1195; heterodisulfide reductase subunit C2: Moth_0439, Moth_0809; F420-non-reducing hydrogenase iron-sulfur subunit: Moth_0442.
N-Acetylornithine + Carbamoyl phosphate <=> N-Acetyl-L-citrulline. Carbamoyl phosphate + N-Acetylornithine <=> Orthophosphate + N-Acetyl-L-citrulline (R07245, EC 2.1.3.9). Catalysed by N-acetylornithine carbamoyltransferase: Moth_1996.
Anthraniloyl-CoA <=> 2-Methylquinolin-4-ol. Anthraniloyl-CoA + 2 Malonyl-CoA <=> 2-Methylquinolin-4-ol + 3 CO2 + 3 CoA (R12049, EC 2.3.1.-). Catalysed by acyl carrier protein: Moth_0949.
Indoleglycerol phosphate <=> Indole. Indoleglycerol phosphate <=> Indole + D-Glyceraldehyde 3-phosphate (R02340, EC 4.2.1.20). Catalysed by tryptophan synthase alpha chain: Moth_1336; tryptophan synthase beta chain: Moth_1337.
Nitrogen <=> Ammonia. 16 ATP + Nitrogen + 8 Reduced ferredoxin + 8 H+ + 16 H2O <=> 16 Orthophosphate + 16 ADP + 8 Oxidized ferredoxin + 2 Ammonia + Hydrogen (R05185, EC 1.18.6.1). Catalysed by nitrogenase molybdenum-iron protein alpha chain: Moth_0551.
7-Carboxy-7-carbaguanine <=> 7-Cyano-7-carbaguanine. 2 ATP + Ammonia + 7-Carboxy-7-carbaguanine <=> 2 AMP + 2 Diphosphate + 7-Cyano-7-carbaguanine (R09978, EC 6.3.4.20). Catalysed by 7-cyano-7-deazaguanine synthase: Moth_2235.
Acetate <=> Acetyl-CoA. ATP + Acetate + CoA <=> AMP + Diphosphate + Acetyl-CoA (R00235, EC 6.2.1.1). Catalysed by acetyl-CoA synthetase: Moth_2170.
Acetyl-CoA <=> 5-Methyl-5,6,7,8-tetrahydromethanopterin. Acetyl-CoA + 5,6,7,8-Tetrahydromethanopterin <=> CoA + 5-Methyl-5,6,7,8-tetrahydromethanopterin + CO (R09096). Catalysed by acetyl-CoA decarbonylase/synthase, CODH/ACS complex subunit delta: Moth_1198; acetyl-CoA decarbonylase/synthase, CODH/ACS complex subunit gamma: Moth_1201.
D-Glucose 1-phosphate <=> UDP-glucose. UTP + D-Glucose 1-phosphate <=> Diphosphate + UDP-glucose (R00289, EC 2.7.7.9). Catalysed by UTP--glucose-1-phosphate uridylyltransferase: Moth_1369.
Cadaverine <=> 5-Aminopentanal. Cadaverine + 2-Oxoglutarate <=> 5-Aminopentanal + L-Glutamate (R12214, EC 2.6.1.82). Catalysed by putrescine aminotransferase: Moth_1785.
Thiamin monophosphate <=> Thiamine. Thiamin monophosphate + H2O <=> Thiamine + Orthophosphate (R02135, EC 3.1.3.100). Catalysed by ribosome biogenesis GTPase / thiamine phosphate phosphatase: Moth_0913.
5,6-Dihydrouracil <=> 3-Ureidopropionate. 5,6-Dihydrouracil + H2O <=> 3-Ureidopropionate (R02269, EC 3.5.2.2). Catalysed by dihydropyrimidinase: Moth_1997.
(R)-5,6-Dihydrothymine <=> (R)-3-Ureidoisobutyrate. (R)-5,6-Dihydrothymine + H2O <=> (R)-3-Ureidoisobutyrate (R03055, EC 3.5.2.2). Catalysed by dihydropyrimidinase: Moth_1997.
Dethiobiotin <=> Biotin. Dethiobiotin + Sulfur donor + 2 S-Adenosyl-L-methionine + 2 e- + 2 H+ <=> Biotin + 2 L-Methionine + 2 5'-Deoxyadenosine (R01078, EC 2.8.1.6). Catalysed by biotin synthase: Moth_1735.
Ammonia <=> L-Glutamine. ATP + L-Glutamate + Ammonia <=> ADP + Orthophosphate + L-Glutamine (R00253, EC 6.3.1.2). Catalysed by glutamine synthetase: Moth_1294, Moth_1297, Moth_1764, Moth_2299.
Phosphoenolpyruvate <=> (2R)-O-Phospho-3-sulfolactate. (2R)-O-Phospho-3-sulfolactate <=> Sulfite + Phosphoenolpyruvate (R07476, EC 4.4.1.19). Catalysed by phosphosulfolactate synthase: Moth_0118.
(2R)-O-Phospho-3-sulfolactate <=> (2R)-3-Sulfolactate. (2R)-O-Phospho-3-sulfolactate + H2O <=> (2R)-3-Sulfolactate + Orthophosphate (R05789, EC 3.1.3.71). Catalysed by 2-phosphosulfolactate phosphatase: Moth_0119.
D-Glyceraldehyde <=> D-Glycerate. D-Glyceraldehyde + H2O + Oxidized ferredoxin <=> D-Glycerate + H+ + Reduced ferredoxin (R08571, EC 1.2.7.5). Catalysed by aldehyde:ferredoxin oxidoreductase: Moth_0154, Moth_0722, Moth_2300.
O-Phospho-L-homoserine <=> L-Threonine. O-Phospho-L-homoserine + H2O <=> L-Threonine + Orthophosphate (R01466, EC 4.2.3.1). Catalysed by threonine synthase: Moth_1306, Moth_1998.
2-Hydroxycyclohexane-1-carbonyl-CoA <=> 2-Oxocyclohexane-1-carbonyl-CoA. 2-Hydroxycyclohexane-1-carbonyl-CoA + NAD+ <=> 2-Oxocyclohexane-1-carbonyl-CoA + NADH + H+ (R05582, EC 1.1.1.-). Catalysed by 2-hydroxycyclohexanecarboxyl-CoA dehydrogenase: Moth_1258.
GTP <=> (8S)-3',8-Cyclo-7,8-dihydroguanosine 5'-triphosphate. GTP + S-Adenosyl-L-methionine + Reduced acceptor <=> (8S)-3',8-Cyclo-7,8-dihydroguanosine 5'-triphosphate + 5'-Deoxyadenosine + L-Methionine + Acceptor (R09394, EC 4.1.99.22). Catalysed by GTP 3',8-cyclase: Moth_2135.
(8S)-3',8-Cyclo-7,8-dihydroguanosine 5'-triphosphate <=> Precursor Z. (8S)-3',8-Cyclo-7,8-dihydroguanosine 5'-triphosphate + H2O <=> Precursor Z + Diphosphate (R11372, EC 4.6.1.17). Catalysed by cyclic pyranopterin monophosphate synthase: Moth_2134.
Adenylated molybdopterin <=> Molybdoenzyme molybdenum cofactor. Adenylated molybdopterin + Molybdate <=> Molybdoenzyme molybdenum cofactor + AMP + H2O (R09735, EC 2.10.1.1). Catalysed by molybdopterin molybdotransferase: Moth_1820, Moth_2136, Moth_2137.
L-Serine <=> Pyruvate. L-Serine <=> Pyruvate + Ammonia (R00220, EC 4.3.1.17). Catalysed by L-serine dehydratase: Moth_1946, Moth_1947.
Decaprenol phosphate + UDP-N-acetyl-D-glucosamine <=> GlcNAc-pyrophosphoryldecaprenol. UDP-N-acetyl-D-glucosamine + Decaprenol phosphate <=> UMP + GlcNAc-pyrophosphoryldecaprenol (R12075, EC 2.7.8.35). Catalysed by UDP-GlcNAc:undecaprenyl-phosphate/decaprenyl-phosphate GlcNAc-1-phosphate transferase: Moth_0218.
GDP-4-dehydro-6-deoxy-D-mannose <=> GDP-4-amino-4,6-dideoxy-alpha-D-mannose. GDP-4-amino-4,6-dideoxy-alpha-D-mannose + 2-Oxoglutarate <=> GDP-4-dehydro-6-deoxy-D-mannose + L-Glutamate (R10460, EC 2.6.1.102). Catalysed by perosamine synthetase: Moth_0752.
Sulfite <=> Hydrogen sulfide. Hydrogen sulfide + 3 NADP+ + 3 H2O <=> Sulfite + 3 NADPH + 3 H+ (R00858, EC 1.8.1.2). Catalysed by anaerobic sulfite reductase subunit C: Moth_1168; anaerobic sulfite reductase subunit A: Moth_1170; anaerobic sulfite reductase subunit B: Moth_1169.
1-Acyl-sn-glycerol 3-phosphate <=> Phosphatidate. Phosphatidate + CoA <=> 1-Acyl-sn-glycerol 3-phosphate + Acyl-CoA (R02241, EC 2.3.1.51). Catalysed by 1-acyl-sn-glycerol-3-phosphate acyltransferase: Moth_1330.
(S)-1-Pyrroline-5-carboxylate <=> L-Proline. L-Proline + NAD+ <=> (S)-1-Pyrroline-5-carboxylate + NADH + H+ (R01248, EC 1.5.1.2). Catalysed by pyrroline-5-carboxylate reductase: Moth_0860.
Methanol <=> 2-(Methylthio)ethanesulfonate. Methanol + Coenzyme M <=> 2-(Methylthio)ethanesulfonate + H2O (R09098, EC 2.1.1.90). Catalysed by methanol---5-hydroxybenzimidazolylcobamide Co-methyltransferase: Moth_1209.
L-Arogenate <=> L-Phenylalanine. L-Arogenate <=> L-Phenylalanine + H2O + CO2 (R00691, EC 4.2.1.51). Catalysed by prephenate dehydratase: Moth_1334.
2,4-Diacetamido-2,4,6-trideoxy-D-mannopyranose <=> N,N'-Diacetyllegionaminate. 2,4-Diacetamido-2,4,6-trideoxy-D-mannopyranose + Phosphoenolpyruvate + H2O <=> N,N'-Diacetyllegionaminate + Orthophosphate (R10304, EC 2.5.1.101). Catalysed by N,N'-diacetyllegionaminate synthase: Moth_0756.
CO <=> Acetyl-CoA. Acetyl-CoA + Tetrahydrosarcinapterin <=> CoA + 5-Methyl-H4SPT + CO (R10219). Catalysed by acetyl-CoA decarbonylase/synthase, CODH/ACS complex subunit delta: Moth_1198; acetyl-CoA decarbonylase/synthase, CODH/ACS complex subunit gamma: Moth_1201.
Starch <=> D-Glucose 1-phosphate. Starch + Orthophosphate <=> Amylose + D-Glucose 1-phosphate (R02111, EC 2.4.1.1). Catalysed by glycogen phosphorylase: Moth_1852; 4-alpha-glucanotransferase: Moth_1850.
UDP-N-acetyl-alpha-D-glucosamine <=> UDP-N-acetyl-D-mannosamine (R00420, EC 5.1.3.14). Catalysed by UDP-N-acetylglucosamine 2-epimerase (non-hydrolysing): Moth_2387.
Hexadecanoic acid <=> Palmitoyl-CoA. ATP + Hexadecanoic acid + CoA <=> AMP + Palmitoyl-CoA + Diphosphate (R01280, EC 6.2.1.3). Catalysed by long-chain-fatty-acid---CoA ligase: Moth_0503.
Ubiquinone + NADH + H+ => Ubiquinol + NAD+. Ubiquinone + NADH + H+ + 4 H+ <=> Ubiquinol + NAD+ + 4 H+ (R11945, EC 7.1.1.2). Catalysed by NADH-quinone oxidoreductase subunit A: Moth_0977; NADH-quinone oxidoreductase subunit B: Moth_0978; NADH-quinone oxidoreductase subunit C: Moth_0979; NADH-quinone oxidoreductase subunit D: Moth_0980; NADH-quinone oxidoreductase subunit E: Moth_1886; NADH-quinone oxidoreductase subunit F: Moth_1887; NADH-quinone oxidoreductase subunit H: Moth_0981; NADH-quinone oxidoreductase subunit I: Moth_0982; NADH-quinone oxidoreductase subunit J: Moth_0983; NADH-quinone oxidoreductase subunit K: Moth_0984; NADH-quinone oxidoreductase subunit L: Moth_0985; NADH-quinone oxidoreductase subunit M: Moth_0986; NADH-quinone oxidoreductase subunit N: Moth_0987.
D-Ribose 5-phosphate <=> 5-Phospho-alpha-D-ribose 1-diphosphate. ATP + D-Ribose 5-phosphate <=> AMP + 5-Phospho-alpha-D-ribose 1-diphosphate (R01049, EC 2.7.6.1). Catalysed by ribose-phosphate pyrophosphokinase: Moth_0076.
D-Ribose 5-phosphate + D-Glyceraldehyde 3-phosphate + L-Glutamine <=> Pyridoxal phosphate. D-Ribose 5-phosphate + D-Glyceraldehyde 3-phosphate + L-Glutamine <=> Pyridoxal phosphate + L-Glutamate + 3 H2O + Orthophosphate (R10089, EC 4.3.3.6). Catalysed by pyridoxal 5'-phosphate synthase pdxS subunit: Moth_0009; pyridoxal 5'-phosphate synthase pdxT subunit: Moth_0010.
2-Oxoadipate <=> Glutaryl-CoA. 2-Oxoadipate + CoA + NAD+ <=> Glutaryl-CoA + CO2 + NADH + H+ (R01933, EC 1.2.1.-). Catalysed by dihydrolipoyl dehydrogenase: Moth_1763.
Malonyl-[acyl-carrier protein] + Hexadecanoyl-[acp] <=> 3-Oxostearoyl-[acp]. Hexadecanoyl-[acp] + Malonyl-[acyl-carrier protein] <=> 3-Oxostearoyl-[acp] + Acyl-carrier protein + CO2 (R07762, EC 2.3.1.179). Catalysed by 3-oxoacyl-[acyl-carrier-protein] synthase II: Moth_0950.
3-Oxostearoyl-[acp] <=> (3R)-3-Hydroxyoctadecanoyl-[acyl-carrier protein]. 3-Oxostearoyl-[acp] + NADPH + H+ <=> (3R)-3-Hydroxyoctadecanoyl-[acyl-carrier protein] + NADP+ (R07763, EC 1.1.1.100). Catalysed by 3-oxoacyl-[acyl-carrier protein] reductase: Moth_0426, Moth_0948.
(3R)-3-Hydroxyoctadecanoyl-[acyl-carrier protein] <=> (2E)-Octadecenoyl-[acp]. (3R)-3-Hydroxyoctadecanoyl-[acyl-carrier protein] <=> (2E)-Octadecenoyl-[acp] + H2O (R07764, EC 2.3.1.-, 4.2.1.-). Catalysed by 3-hydroxyacyl-[acyl-carrier-protein] dehydratase: Moth_0217.
(2E)-Octadecenoyl-[acp] <=> Octadecanoyl-[acyl-carrier protein]. (2E)-Octadecenoyl-[acp] + NADH + H+ <=> Octadecanoyl-[acyl-carrier protein] + NAD+ (R07765, EC 1.3.1.9). Catalysed by enoyl-[acyl-carrier protein] reductase II: Moth_0946.
Octanoic acid <=> [Lipoyl-carrier protein E2]-N6-octanoyl-L-lysine. ATP + Octanoic acid + Lipoyl-carrier protein E2 <=> [Lipoyl-carrier protein E2]-N6-octanoyl-L-lysine + AMP + Diphosphate (R12429, EC 6.3.1.20). Catalysed by lipoate---protein ligase: Moth_0443.
Retinol <=> Retinal. Retinol + NAD+ <=> Retinal + NADH + H+ (R02124, EC 1.1.1.1). Catalysed by alcohol dehydrogenase: Moth_1911.
CoA <=> Acyl-carrier protein. CoA + Apo-[acyl-carrier protein] <=> Adenosine 3',5'-bisphosphate + Acyl-carrier protein (R01625, EC 2.7.8.7). Catalysed by holo-[acyl-carrier protein] synthase: Moth_2169.
Propanoyl-CoA <=> Propanoyl phosphate. Propanoyl-CoA + Orthophosphate <=> Propanoyl phosphate + CoA (R00921, EC 2.3.1.8). Catalysed by putative phosphotransacetylase: Moth_0864, Moth_1181.
Fumarate <=> L-Aspartate. L-Aspartate <=> Fumarate + Ammonia (R00490, EC 4.3.1.1). Catalysed by aspartate ammonia-lyase: Moth_1273.
L-Glutamate <=> L-Glutamine. L-Glutamine + H2O <=> L-Glutamate + Ammonia (R00256, EC 3.5.1.2, 6.3.5.5). Catalysed by carbamoyl-phosphate synthase large subunit: Moth_0753, Moth_0882; carbamoyl-phosphate synthase small subunit: Moth_0881; phosphoribosylformylglycinamidine synthase subunit PurQ / glutaminase: Moth_2049.
L-Glutamate <=> D-Glutamate (R00260, EC 5.1.1.3). Catalysed by glutamate racemase: Moth_0518.
2-Oxoglutarate <=> L-Glutamate. 2 L-Glutamate + NADP+ <=> L-Glutamine + 2-Oxoglutarate + NADPH + H+ (R00114, EC 1.4.1.13). Catalysed by glutamate synthase (NADPH) small chain: Moth_1517.
(4R)-4-Hydroxy-2-oxoglutarate <=> L-erythro-4-Hydroxyglutamate. L-erythro-4-Hydroxyglutamate + 2-Oxoglutarate <=> (4R)-4-Hydroxy-2-oxoglutarate + L-Glutamate (R05052, EC 2.6.1.1). Catalysed by aspartate aminotransferase: Moth_1490.
Glyoxylate <=> Glycolate. Glycolate + Acceptor <=> Glyoxylate + Reduced acceptor (R00476, EC 1.1.99.14). Catalysed by glycolate dehydrogenase FAD-linked subunit: Moth_2308; glycolate dehydrogenase iron-sulfur subunit: Moth_0039, Moth_2307.
Ammonia <=> Hydroxylamine. Ammonia + NAD+ + H2O <=> Hydroxylamine + NADH + H+ (R00143, EC 1.7.99.1). Catalysed by hydroxylamine reductase: Moth_0137.
Ammonia <=> Carbamoyl phosphate. ATP + Ammonia + HCO3- <=> ADP + Carbamoyl phosphate + H2O (R00150, EC 2.7.2.2). Catalysed by carbamate kinase: Moth_1948, Moth_2117.
Acetate <=> Acetyl-CoA. ATP + Acetate + CoA <=> ADP + Acetyl-CoA + Orthophosphate (R00229, EC 6.2.1.13). Catalysed by acetate---CoA ligase (ADP-forming): Moth_0380.
Acetate <=> Acetyl adenylate. ATP + Acetate <=> Diphosphate + Acetyl adenylate (R00316, EC 6.2.1.1). Catalysed by acetyl-CoA synthetase: Moth_2170.
Acetyl adenylate <=> Acetyl-CoA. Acetyl adenylate + CoA <=> AMP + Acetyl-CoA (R00236, EC 6.2.1.1). Catalysed by acetyl-CoA synthetase: Moth_2170.
(S)-Lactate <=> Lactoyl-CoA. Lactoyl-CoA + Propanoate <=> (S)-Lactate + Propanoyl-CoA (R01449, EC 2.8.3.1). Catalysed by propionate CoA-transferase: Moth_1259.
(S)-Lactate <=> (R)-Lactate (R01450, EC 5.1.2.1). Catalysed by lactate racemase: Moth_1926.
Acetyl phosphate <=> Acetate. Acetyl phosphate + H2O <=> Acetate + Orthophosphate (R00317, EC 3.6.1.7). Catalysed by acylphosphatase: Moth_1216.
Pyruvate <=> (S)-Lactate. (S)-Lactate + NAD+ <=> Pyruvate + NADH + H+ (R00703, EC 1.1.1.27). Catalysed by L-lactate dehydrogenase: Moth_1826.
Pyruvate <=> L-Cysteine. L-Cysteine + H2O <=> Hydrogen sulfide + Pyruvate + Ammonia (R00782, EC 4.4.1.13). Catalysed by cysteine-S-conjugate beta-lyase: Moth_1990.
L-Cystine <=> Thiocysteine. L-Cystine + H2O <=> Pyruvate + Ammonia + Thiocysteine (R02408, EC 4.4.1.13). Catalysed by cysteine-S-conjugate beta-lyase: Moth_1990.
L-Cysteate <=> 3-Sulfopyruvate. L-Cysteate + 2-Oxoglutarate <=> 3-Sulfopyruvate + L-Glutamate (R02433, EC 2.6.1.1). Catalysed by aspartate aminotransferase: Moth_1490.
D-Alanine <=> D-Alanyl-D-alanine. ATP + 2 D-Alanine <=> ADP + Orthophosphate + D-Alanyl-D-alanine (R01150, EC 6.3.2.4). Catalysed by D-alanine-D-alanine ligase: Moth_1140.
3-Sulfinylpyruvate <=> 3-Sulfino-L-alanine. 3-Sulfino-L-alanine + 2-Oxoglutarate <=> 3-Sulfinylpyruvate + L-Glutamate (R02619, EC 2.6.1.1). Catalysed by aspartate aminotransferase: Moth_1490.
L-Cysteine + [Enzyme]-cysteine <=> [Enzyme]-S-sulfanylcysteine. [Enzyme]-cysteine + L-Cysteine <=> [Enzyme]-S-sulfanylcysteine + L-Alanine (R07460, EC 2.8.1.7). Catalysed by cysteine desulfurase: Moth_0199, Moth_1652.
Mercaptopyruvate <=> L-Cysteine. L-Cysteine + 2-Oxoglutarate <=> Mercaptopyruvate + Glutamate (R00896, EC 2.6.1.1). Catalysed by aspartate aminotransferase: Moth_1490.
Phosphoenolpyruvate <=> Pyruvate. Nucleoside triphosphate + Pyruvate <=> NDP + Phosphoenolpyruvate (R02320, EC 2.7.1.40). Catalysed by pyruvate kinase: Moth_1867.
Oxaloacetate <=> Pyruvate. Oxaloacetate + 2 Sodium cation <=> Pyruvate + CO2 + 2 Sodium cation (R12212, EC 7.2.4.2). Catalysed by oxaloacetate decarboxylase (Na+ extruding) subunit alpha: Moth_1525.
L-Threonine <=> L-Threonine O-3-phosphate. L-Threonine + ATP <=> L-Threonine O-3-phosphate + ADP (R06531, EC 2.7.1.177). Catalysed by L-threonine kinase: Moth_1103.
L-Threonine O-3-phosphate <=> D-1-Aminopropan-2-ol O-phosphate. L-Threonine O-3-phosphate <=> D-1-Aminopropan-2-ol O-phosphate + CO2 (R06530, EC 4.1.1.81). Catalysed by threonine-phosphate decarboxylase: Moth_1104.
Glyoxylate <=> Glycolate. Glycolate + NAD+ <=> Glyoxylate + NADH + H+ (R00717, EC 1.1.1.26). Catalysed by glyoxylate reductase: Moth_1954.
2-Oxoglutarate <=> Succinyl-CoA. 2-Oxoglutarate + CoA + NAD+ <=> Succinyl-CoA + CO2 + NADH + H+ (R08549, EC 1.2.1.105). Catalysed by dihydrolipoyl dehydrogenase: Moth_1763.
D-Glutamate <=> D-Glutamine. D-Glutamine + H2O <=> D-Glutamate + Ammonia (R01579, EC 3.5.1.2). Catalysed by phosphoribosylformylglycinamidine synthase subunit PurQ / glutaminase: Moth_2049.
5'-Methylthioadenosine <=> 5'-S-Methyl-5'-thioinosine. 5'-Methylthioadenosine + H2O <=> 5'-S-Methyl-5'-thioinosine + Ammonia (R09660, EC 3.5.4.31). Catalysed by 5-methylthioadenosine/S-adenosylhomocysteine deaminase: Moth_0963, Moth_1224.
5'-S-Methyl-5'-thioinosine <=> S-Methyl-5-thio-D-ribose 1-phosphate. 5'-S-Methyl-5'-thioinosine + Orthophosphate <=> Hypoxanthine + S-Methyl-5-thio-D-ribose 1-phosphate (R09668, EC 2.4.2.44). Catalysed by 5'-methylthioinosine phosphorylase: Moth_0705.
Itaconate <=> Itaconyl-CoA. ATP + Itaconate + CoA <=> ADP + Orthophosphate + Itaconyl-CoA (R02404, EC 6.2.1.5). Catalysed by succinyl-CoA synthetase alpha subunit: Moth_0399; succinyl-CoA synthetase beta subunit: Moth_0397.
Glycerone phosphate <=> Methylglyoxal. Glycerone phosphate <=> Methylglyoxal + Orthophosphate (R01016, EC 4.2.3.3). Catalysed by methylglyoxal synthase: Moth_1275.
D-Fructose 6-phosphate <=> D-Fructose 1,6-bisphosphate. Diphosphate + D-Fructose 6-phosphate <=> Orthophosphate + D-Fructose 1,6-bisphosphate (R00764, EC 2.7.1.90). Catalysed by ATP-dependent phosphofructokinase / diphosphate-dependent phosphofructokinase: Moth_1234, Moth_1738.
GTP <=> Guanosine 3'-diphosphate 5'-triphosphate. ATP + GTP <=> AMP + Guanosine 3'-diphosphate 5'-triphosphate (R00429, EC 2.7.6.5). Catalysed by GTP diphosphokinase / guanosine-3',5'-bis(diphosphate) 3'-diphosphatase: Moth_1680.
Guanosine 3'-diphosphate 5'-triphosphate <=> Guanosine 3',5'-bis(diphosphate). Guanosine 3'-diphosphate 5'-triphosphate + H2O <=> Guanosine 3',5'-bis(diphosphate) + Orthophosphate (R03409, EC 3.6.1.11, 3.6.1.40). Catalysed by exopolyphosphatase / guanosine-5'-triphosphate,3'-diphosphate pyrophosphatase: Moth_0093.
Guanosine 3',5'-bis(diphosphate) <=> GDP. Guanosine 3',5'-bis(diphosphate) + H2O <=> GDP + Diphosphate (R00336, EC 3.1.7.2). Catalysed by GTP diphosphokinase / guanosine-3',5'-bis(diphosphate) 3'-diphosphatase: Moth_1680.
GDP <=> GTP. GTP + Pyruvate <=> GDP + Phosphoenolpyruvate (R00430, EC 2.7.1.40). Catalysed by pyruvate kinase: Moth_1867.
Guanine <=> GMP. GMP + Diphosphate <=> Guanine + 5-Phospho-alpha-D-ribose 1-diphosphate (R01229, EC 2.4.2.22, 2.4.2.8). Catalysed by hypoxanthine phosphoribosyltransferase: Moth_2106; xanthine phosphoribosyltransferase: Moth_0720.
Xanthine <=> Xanthosine 5'-phosphate. Xanthosine 5'-phosphate + Diphosphate <=> Xanthine + 5-Phospho-alpha-D-ribose 1-diphosphate (R02142, EC 2.4.2.22, 2.4.2.8). Catalysed by hypoxanthine phosphoribosyltransferase: Moth_2106; xanthine phosphoribosyltransferase: Moth_0720.
Xanthosine 5'-phosphate <=> Xanthosine. Xanthosine 5'-phosphate + H2O <=> Xanthosine + Orthophosphate (R02719, EC 3.1.3.5). Catalysed by 5'/3'-nucleotidase: Moth_1144.
dGTP <=> dGMP. dGTP + H2O <=> dGMP + Diphosphate (R01855, EC 3.6.1.-). Catalysed by XTP/dITP diphosphohydrolase: Moth_0520.
dGTP <=> Deoxyguanosine. dGTP + H2O <=> Deoxyguanosine + Triphosphate (R01856, EC 3.1.5.1). Catalysed by dGTPase: Moth_0622.
Deoxyguanosine <=> dGMP. dGMP + H2O <=> Deoxyguanosine + Orthophosphate (R01968, EC 3.1.3.5). Catalysed by 5'/3'-nucleotidase: Moth_1144.
GTP <=> dGTP. GTP + Formate <=> dGTP + CO2 + H2O (R11633, EC 1.1.98.6). Catalysed by ribonucleoside-triphosphate reductase (formate): Moth_1449.
Folinic acid <=> 5,10-Methenyltetrahydrofolate. ATP + Folinic acid + H+ <=> ADP + Orthophosphate + 5,10-Methenyltetrahydrofolate (R02301, EC 6.3.3.2). Catalysed by 5-formyltetrahydrofolate cyclo-ligase: Moth_2140.
Tetrahydrofolate <=> 10-Formyltetrahydrofolate. L-Methionyl-tRNA + 10-Formyltetrahydrofolate <=> Tetrahydrofolate + N-Formylmethionyl-tRNA (R03940, EC 2.1.2.9). Catalysed by methionyl-tRNA formyltransferase: Moth_0898.
Tetrahydrofolate <=> 5,10-Methenyltetrahydrofolate. 5'-Phosphoribosylglycinamide + 5,10-Methenyltetrahydrofolate + H2O <=> 5'-Phosphoribosyl-N-formylglycinamide + Tetrahydrofolate (R04326, EC 2.1.2.2). Catalysed by phosphoribosylglycinamide formyltransferase 1: Moth_2045.
L-Methionine <=> Methanethiol. O-Acetyl-L-homoserine + Methanethiol <=> L-Methionine + Acetate (R00651, EC 2.5.1.49). Catalysed by O-acetylhomoserine (thiol)-lyase: Moth_1309.
Hydrogen sulfide <=> Thiosulfate. Thiosulfate + Menaquinol <=> Sulfite + Hydrogen sulfide + Menaquinone (R10149, EC 1.8.5.5). Catalysed by thiosulfate reductase / polysulfide reductase chain A: Moth_0450.
P1,P4-Bis(5'-adenosyl)tetraphosphate <=> ADP. P1,P4-Bis(5'-adenosyl)tetraphosphate + H2O <=> 2 ADP (R00125, EC 3.6.1.41). Catalysed by bis(5'-nucleosyl)-tetraphosphatase (symmetrical): Moth_0566.
Adenosine <=> Adenine. Adenosine + Orthophosphate <=> Adenine + alpha-D-Ribose 1-phosphate (R01561, EC 2.4.2.1). Catalysed by purine-nucleoside/S-methyl-5'-thioadenosine phosphorylase / adenosine deaminase: Moth_0856.
dATP <=> dADP. dATP + Pyruvate <=> dADP + Phosphoenolpyruvate (R01138, EC 2.7.1.40). Catalysed by pyruvate kinase: Moth_1867.
dADP <=> dAMP. ATP + dAMP <=> ADP + dADP (R01547, EC 2.7.4.3). Catalysed by adenylate kinase: Moth_2439.
dAMP <=> Deoxyadenosine. dAMP + H2O <=> Deoxyadenosine + Orthophosphate (R02088, EC 3.1.3.5). Catalysed by 5'/3'-nucleotidase: Moth_1144.
ATP <=> dATP. ATP + Formate <=> dATP + CO2 + H2O (R11634, EC 1.1.98.6). Catalysed by ribonucleoside-triphosphate reductase (formate): Moth_1449.
Sulfite <=> Hydrogen sulfide. Sulfite + 3 NADH + 3 H+ <=> Hydrogen sulfide + 3 NAD+ + 3 H2O (R10146). Catalysed by anaerobic sulfite reductase subunit C: Moth_1168; anaerobic sulfite reductase subunit A: Moth_1170; anaerobic sulfite reductase subunit B: Moth_1169.
Dimethyl sulfide <=> Dimethyl sulfoxide. Dimethyl sulfide + Menaquinone + H2O <=> Dimethyl sulfoxide + Menaquinol (R09501, EC 1.8.5.3). Catalysed by dimethyl sulfoxide reductase iron-sulfur subunit: Moth_1907; dimethyl sulfoxide reductase membrane subunit: Moth_1906; anaerobic dimethyl sulfoxide reductase subunit A: Moth_1908.
Cob(I)yrinate a,c diamide <=> Adenosyl cobyrinate a,c diamide. Cob(I)yrinate a,c diamide + ATP <=> Adenosyl cobyrinate a,c diamide + Triphosphate (R05220, EC 2.5.1.17). Catalysed by cob(I)alamin adenosyltransferase: Moth_1351.
Aminoimidazole ribotide <=> 5-Hydroxybenzimidazole. Aminoimidazole ribotide + S-Adenosyl-L-methionine + Reduced acceptor <=> 5-Hydroxybenzimidazole + 5'-Deoxyadenosine + L-Methionine + Formate + Ammonia + Orthophosphate + Acceptor (R11919, EC 4.1.99.23). Catalysed by 5-hydroxybenzimidazole synthase: Moth_1722, Moth_1723.
5-Hydroxybenzimidazole <=> 5-Methoxybenzimidazole. S-Adenosyl-L-methionine + 5-Hydroxybenzimidazole <=> S-Adenosyl-L-homocysteine + 5-Methoxybenzimidazole (R12854, EC 2.1.1.405). Catalysed by 5-hydroxybenzimidazole ribotide O-methyltransferase: Moth_1720.
Hypoxanthine <=> Adenine. Adenine + H2O <=> Hypoxanthine + Ammonia (R01244, EC 3.5.4.2). Catalysed by adenine deaminase: Moth_0463.
IMP <=> Hypoxanthine. IMP + Diphosphate <=> Hypoxanthine + 5-Phospho-alpha-D-ribose 1-diphosphate (R01132, EC 2.4.2.8). Catalysed by hypoxanthine phosphoribosyltransferase: Moth_2106.
Dimethylallyl diphosphate <=> tRNA containing 6-isopentenyladenosine. Dimethylallyl diphosphate + tRNA adenine <=> Diphosphate + tRNA containing 6-isopentenyladenosine (R01122, EC 2.5.1.75). Catalysed by tRNA dimethylallyltransferase: Moth_1115.
2-Oxobutanoate <=> Propanoyl-CoA. 2 Oxidized ferredoxin + 2-Oxobutanoate + CoA <=> 2 Reduced ferredoxin + Propanoyl-CoA + CO2 + 2 H+ (R01199, EC 1.2.7.1). Catalysed by pyruvate ferredoxin oxidoreductase alpha subunit: Moth_0378, Moth_1922; pyruvate ferredoxin oxidoreductase beta subunit: Moth_0379, Moth_1921; pyruvate ferredoxin oxidoreductase delta subunit: Moth_0377, Moth_1923; pyruvate ferredoxin oxidoreductase gamma subunit: Moth_0376, Moth_1924.
alpha-D-Glucose <=> D-Fructose (R00878, EC 5.3.1.5). Catalysed by xylose isomerase: Moth_2026.
D-Fructose 1-phosphate <=> Glycerone phosphate. D-Fructose 1-phosphate <=> Glycerone phosphate + D-Glyceraldehyde (R02568, EC 4.1.2.13). Catalysed by fructose 1,6-bisphosphate aldolase/phosphatase: Moth_2266; fructose-bisphosphate aldolase, class II: Moth_2404.
D-Fructose 1-phosphate <=> D-Fructose 1,6-bisphosphate. ATP + D-Fructose 1-phosphate <=> ADP + D-Fructose 1,6-bisphosphate (R13203, EC 2.7.1.56). Catalysed by 1-phosphofructokinase: Moth_0012.
D-Fructose <=> D-Fructose 1-phosphate. Protein N(pi)-phospho-L-histidine + D-Fructose <=> Protein histidine + D-Fructose 1-phosphate (R03232, EC 2.7.1.202). Catalysed by fructose PTS system EIIA component: Moth_0014; fructose PTS system EIIBC or EIIC component: Moth_0013.
beta-D-Glucose <=> beta-D-Glucose 6-phosphate. ATP + beta-D-Glucose <=> ADP + beta-D-Glucose 6-phosphate (R01600, EC 2.7.1.2). Catalysed by glucokinase: Moth_0832.
CTP <=> CMP. CTP + H2O <=> CMP + Diphosphate (R00515, EC 3.6.1.-). Catalysed by nucleoside triphosphate pyrophosphatase: Moth_0535.
CMP <=> Cytidine. CMP + H2O <=> Cytidine + Orthophosphate (R00511, EC 3.1.3.5). Catalysed by 5'/3'-nucleotidase: Moth_1144.
Cytidine <=> Uridine. Cytidine + H2O <=> Uridine + Ammonia (R01878, EC 3.5.4.5). Catalysed by cytidine deaminase: Moth_0599.
Uracil <=> Cytosine. Cytosine + H2O <=> Uracil + Ammonia (R00974, EC 3.5.4.1). Catalysed by cytosine/creatinine deaminase: Moth_0460.
Cytidine <=> Cytosine. Cytidine + Orthophosphate <=> Cytosine + alpha-D-Ribose 1-phosphate (R02296, EC 2.4.2.2). Catalysed by pyrimidine-nucleoside phosphorylase: Moth_2275.
CDP <=> CMP. ATP + CMP <=> ADP + CDP (R00512, EC 2.7.4.25). Catalysed by CMP/dCMP kinase: Moth_1331.
dUDP <=> dUMP. ATP + dUMP <=> ADP + dUDP (R02098, EC 2.7.4.9). Catalysed by dTMP kinase: Moth_0042.
dUMP <=> dCMP. dCMP + H2O <=> dUMP + Ammonia (R01663, EC 3.5.4.12). Catalysed by dCMP deaminase: Moth_2389.
dUTP <=> UTP. UTP + Formate <=> dUTP + CO2 + H2O (R11635, EC 1.1.98.6). Catalysed by ribonucleoside-triphosphate reductase (formate): Moth_1449.
CTP <=> dCTP. CTP + Formate <=> dCTP + CO2 + H2O (R11636, EC 1.1.98.6). Catalysed by ribonucleoside-triphosphate reductase (formate): Moth_1449.
L-Serine <=> Dehydroalanine. L-Serine <=> Dehydroalanine + H2O (R00590, EC 4.3.1.17). Catalysed by L-serine dehydratase: Moth_1946, Moth_1947.
L-Serine <=> 5,10-Methylenetetrahydromethanopterin. L-Serine + 5,6,7,8-Tetrahydromethanopterin <=> 5,10-Methylenetetrahydromethanopterin + Glycine + H2O (R09099, EC 2.1.2.1). Catalysed by glycine hydroxymethyltransferase: Moth_2390.
Uroporphyrinogen I <=> Coproporphyrinogen I. Uroporphyrinogen I <=> Coproporphyrinogen I + 4 CO2 (R04972, EC 4.1.1.37). Catalysed by uroporphyrinogen decarboxylase: Moth_2111.
Hydroxyproline <=> L-1-Pyrroline-3-hydroxy-5-carboxylate. Hydroxyproline + NAD+ <=> L-1-Pyrroline-3-hydroxy-5-carboxylate + NADH + H+ (R03291, EC 1.5.1.2). Catalysed by pyrroline-5-carboxylate reductase: Moth_0860.
Hydroxyproline <=> L-1-Pyrroline-3-hydroxy-5-carboxylate. Hydroxyproline + NADP+ <=> L-1-Pyrroline-3-hydroxy-5-carboxylate + NADPH + H+ (R03293, EC 1.5.1.2). Catalysed by pyrroline-5-carboxylate reductase: Moth_0860.
alpha-D-Ribose 1-phosphate <=> D-Ribose 5-phosphate (R01057, EC 5.4.2.7). Catalysed by phosphopentomutase: Moth_1500.
UMP <=> UTP. UTP + H2O <=> UMP + Diphosphate (R00662, EC 3.6.1.-). Catalysed by nucleoside triphosphate pyrophosphatase: Moth_0535.
UMP <=> Uridine. UMP + H2O <=> Uridine + Orthophosphate (R00963, EC 3.1.3.5). Catalysed by 5'/3'-nucleotidase: Moth_1144.
UMP <=> Uracil. UMP + Diphosphate <=> Uracil + 5-Phospho-alpha-D-ribose 1-diphosphate (R00966, EC 2.4.2.9). Catalysed by pyrimidine operon attenuation protein / uracil phosphoribosyltransferase: Moth_0878.
Thiamin diphosphate <=> Thiamin monophosphate. Thiamin diphosphate + H2O <=> Thiamin monophosphate + Orthophosphate (R00615, EC 3.6.1.-). Catalysed by ribosome biogenesis GTPase / thiamine phosphate phosphatase: Moth_0913.
Thiamin diphosphate <=> Thiamin triphosphate. Thiamin diphosphate + ADP <=> Thiamin triphosphate + AMP (R11319, EC 2.7.4.3). Catalysed by adenylate kinase: Moth_2439.
